Reactions with no subsystem in Ruminococcaceae nov ERR1022317
Subsystem of AGORA2 Ruminococcaceae nov ERR1022317, a genome-scale metabolic model of Ruminococcaceae nov ERR1022317, version 2.01. It holds 4 reactions and 6 genes.

1. ATP synthase (four protons for one ATP), EC 3.6.3.14
   ADP [cytosol] + 4 H+ [extracellular space] + phosphate [cytosol] -> ATP [cytosol] + H2O [cytosol] + 3 H+ [cytosol]
   Genes: unknown gene and ERR1022317.contigs.RAST.CDS.1183 and ERR1022317.contigs.RAST.CDS.1181 and unknown genes and ERR1022317.contigs.RAST.CDS.1182

2. cytochrome oxidase bd (ubiquinol-8: 2 protons), EC 1.10.3.14
   2 H+ [cytosol] + 0.5 O2 [cytosol] + Ubiquinol-8 [cytosol] -> H2O [cytosol] + 2 H+ [extracellular space] + Ubiquinone-8 [cytosol]
   Genes: unknown genes and ERR1022317.contigs.RAST.CDS.1626 and unknown genes or (ERR1022317.contigs.RAST.CDS.1785 and ERR1022317.contigs.RAST.CDS.1786 and unknown genes

3. cytochrome oxidase bd (menaquinol-8: 2 protons), EC 1.10.3.12
   2 H+ [cytosol] + Menaquinol 8 [cytosol] + 0.5 O2 [cytosol] -> H2O [cytosol] + 2 H+ [extracellular space] + Menaquinone 8 [cytosol]
   Genes: ERR1022317.contigs.RAST.CDS.1626

4. bio1
   0.0030965 10-Formyltetrahydrofolate + 0.0030965 2-Demethylmenaquinone 8 + 0.0030965 5-Methyltetrahydrofolate + 0.0030965 acyl carrier protein + 0.025011 Peptidoglycan polymer (n subunits) + 0.0030965 Adenosylcobalamin + 0.42793 L-alanine + 0.0030965 S-Adenosyl-L-methionine + 0.2467 L-arginine + 0.20083 L-asparagine + 0.20083 L-aspartate + 40.1102 ATP + 0.0030965 calcium(2+) + 0.0030965 Chloride + 0.010648 cardiolipin (tetraoctadecanoyl, n-C18:0) + 0.010648 cardiolipin (14-methyl-hexadecanoyl, anteiso-C17) + 0.010648 cardiolipin (15-methyl-hexadecanoyl, iso-C17) + 0.0030965 CoA + 0.0030965 Co2+ + 0.084104 CTP + 0.0030965 Cu2+ + 0.076147 L-cysteine + 0.019957 dATP + 0.012089 dCTP + 0.012089 dGTP + DNA replication + 0.019957 dTTP + 0.0030965 FAD + 0.0030965 Fe2+ + 0.0030965 Fe3+ + 0.21909 L-glutamine + 0.21909 L-glutamate + 0.50987 Glycine + 0.001806 glycerol teichoic acid (n=45), linked, unsubstituted + 0.001806 glycerol teichoic acid (n=45), linked, D-ala substituted + 0.001806 glycerol teichoic acid (n=45), linked, glucose substituted + 0.0030965 Reduced glutathione + 0.13541 GTP + 35.5403 H2O + 0.079264 L-histidine + 0.2418 L-isoleucine + 0.0030965 potassium + 0.37539 L-leucine + 0.28544 L-lysine + 0.1278 L-methionine + 0.0030965 magnesium + 0.0030965 Mn2+ + 0.0030965 Menaquinone 8 + 0.0030965 NAD+ + 0.0030965 NADP+ + 0.010648 phosphatidylethanolamine (dioctadecanoyl, n-C18:0) + 0.010648 Phosphatidylethanolamine (14-methyl-hexadecanoyl, anteiso-C17) + 0.010648 Phosphatidylethanolamine (15-methyl-hexadecanoyl, iso-C17) + 0.010648 Phosphatidylglycerol (dioctadecanoyl, n-C18:0) + 0.010648 Phosphatidylglycerol (14-methyl-hexadecanoyl, anteiso-C17) + 0.010648 Phosphatidylglycerol (15-methyl-hexadecanoyl, iso-C17) + 0.15452 L-phenylalanine + 0.0030965 Protoheme + 0.18435 L-proline + Protein biosynthesis + 0.0030965 Putrescine + 0.0030965 Pyridoxal 5-phosphate + 0.0030965 Ubiquinone-8 + 0.0030965 Riboflavin + RNA transcription + 0.17946 L-serine + 0.0030965 Siroheme + 0.0030965 sulfate + 0.0030965 Spermidine + 0.001885 minor teichoic acid (acetylgalactosamine glucose phosphate, n=30) + 0.0030965 5,6,7,8-Tetrahydrofolate + 0.0030965 Thiamine diphosphate + 0.21107 L-threonine + 0.047202 L-tryptophan + 0.12068 L-tyrosine + 0.025011 Undecaprenyl diphosphate + 0.090832 UTP + 0.35223 L-valine + 0.0030965 Zinc -> 0.025011 Peptidoglycan polymer (n-1 subunits) + 40 ADP + 0.0030965 apoprotein + Produced biomass + 0.0030965 Cobinamide + 0.0030965 5,6-Dimethylbenzimidazole + 40 H+ + 39.9969 phosphate + 0.48461 Diphosphate  (cytosol)

Genes: ERR1022317.contigs.RAST.CDS.1183, ERR1022317.contigs.RAST.CDS.1181, ERR1022317.contigs.RAST.CDS.1182, ERR1022317.contigs.RAST.CDS.1626, ERR1022317.contigs.RAST.CDS.1785, ERR1022317.contigs.RAST.CDS.1786